Pyruvate metabolism in Pyramidobacter piscolens W5455
Subsystem of AGORA 1.03 Pyramidobacter piscolens W5455, a genome-scale metabolic model of Pyramidobacter piscolens W5455. It holds 12 reactions and 14 genes.

- acetate + ATP ⇌ Acetyl phosphate + ADP in the cytosol. acetate kinase (EC 2.7.2.1, 2.7.2.15), encoded by g.1034.peg.94.
- Acetyl-CoA + phosphate ⇌ Acetyl phosphate + CoA in the cytosol. phosphotransacetylase (EC 2.3.1.8), no gene assigned.
- D-Glyceraldehyde + H+ + NADH ⇌ Glycerol + NAD+ in the cytosol. alcohol dehydrogenase (glycerol) (EC 1.1.1.21, 1.1.1.72), encoded by g.1034.peg.2176 or g.1034.peg.1936.
- butanol + NAD+ ⇌ Butanal + H+ + NADH in the cytosol. alcohol dehydrogenase (butanol) (EC 1.1.1, 1.1.1.-), encoded by g.1034.peg.313 and unknown gene.
- (S)-lactate → acetaldehyde + Formate in the cytosol. S lactate acetaldehyde lyase formate forming, irreversible, encoded by g.1034.peg.2103.
- (S)-malate(2-) + NADP+ → CO2 + NADPH + pyruvate in the cytosol. Malic Enzyme (NADP) (EC 1.1.1.40), encoded by g.1034.peg.1872.
- CoA + pyruvate → Acetyl-CoA + Formate in the cytosol. pyruvate formate lyase (EC 2.3.1.54), encoded by g.1034.peg.428 or g.1034.peg.178.
- Acetyl-CoA + Carboxybiotin-carboxyl-carrier protein → Holocarboxylase (biotin covalent bound to Lys residue of apoC) + Malonyl-CoA in the cytosol. Acetyl-CoA:carbon-dioxide ligase (ADP-forming), encoded by g.1034.peg.546 and g.1034.peg.546.
- Acetyl-CoA + CO2 + Reduced ferredoxin ⇌ CoA + Oxidized ferredoxin + H+ + pyruvate in the cytosol. Pyruvate-flavodoxin oxidoreductase (EC 1.2.7.-), encoded by g.1034.peg.2373 or g.1034.peg.1266.
- acetate + Diphosphate → Acetyl phosphate + phosphate in the cytosol. Pyrophosphate:acetate phosphotransferase, encoded by g.1034.peg.1662.
- H2O + (R)-S-lactoylglutathionate(1-) → Reduced glutathione + H+ + (R)-lactate in the cytosol. Hydroxyacylglutathione Hydrolase (EC 3.1.2.6), encoded by g.1034.peg.467.
- Reduced glutathione + methylglyoxal → (R)-S-lactoylglutathionate(1-) in the cytosol. Lactoylglutathione Lyase (EC 4.4.1.5), encoded by g.1034.peg.2418.

Genes: g.1034.peg.546, g.1034.peg.94, g.1034.peg.2176, g.1034.peg.1936, g.1034.peg.313, g.1034.peg.467, g.1034.peg.2103, g.1034.peg.2418, g.1034.peg.1872, g.1034.peg.428, g.1034.peg.178, g.1034.peg.2373, g.1034.peg.1266, g.1034.peg.1662